KEGG-1 (Salb-GEM): Isoflavonoid biosynthesis
Organism: Streptomyces albus J1074
3 reactions and 1 gene.

1. vestitone:NADP+ oxidoreductase, EC 1.3.1.45
   NADPH + H+ + 2'-Hydroxyformononetin <-> NADP+ + (-)-Vestitone  (system)
   Genes: WP_037844284.1
   Note: Included by getKEGGModelFromOrganism (using HMMs)

2. (+)-sophorol:NADP+ oxidoreductase, EC 1.3.1.45
   NADPH + H+ + 2',7-Dihydroxy-4',5'-methylenedioxyisoflavone <-> NADP+ + (+)-Sophorol  (system)
   Genes: WP_037844284.1
   Note: Included by getKEGGModelFromOrganism (using HMMs)

3. (-)-sophorol:NADP+ oxidoreductase, EC 1.3.1.45
   NADPH + H+ + 2',7-Dihydroxy-4',5'-methylenedioxyisoflavone -> NADP+ + (-)-Sophorol  (system)
   Genes: WP_037844284.1
   Note: Included by getKEGGModelFromOrganism (using HMMs)